AGORA2 Staphylococcus hominis subsp hominis ZBW5: Pentose phosphate pathway
Organism: Staphylococcus hominis subsp hominis ZBW5
23 reactions and 33 genes.

- ATP + 2-deoxy-D-ribose -> 2-deoxy-D-ribose 5-phosphate(2-) + ADP + H+ in the cytosol. Deoxyribokinase (EC 2.7.1.15), encoded by WP_017175606.1 or A11W_RS0106045 or WP_017175513.1. Rhea 30874; KEGG R02750; MetaNetX MNXR97781.
- 2-deoxy-D-ribose 5-phosphate(2-) <-> Acetaldehyde + Glyceraldehyde 3-phosphate in the cytosol. 2-Deoxy-D-ribose-5-phosphate acetaldehyde-lyase (EC 4.1.2.4), encoded by A11W_RS0109740 or (WP_002449613.1 or WP_002455709.1). MetaNetX MNXR50871.
- Glyceraldehyde 3-phosphate + Sedoheptulose 7-phosphate <-> D-Erythrose 4-phosphate + D-Fructose 6-phosphate in the cytosol. Transaldolase (EC 2.2.1.2), encoded by 1185421.3.2223_41.peg. KEGG R01827; MetaNetX MNXR104715.
- Sedoheptulose 1,7-bisphosphate <-> Dihydroxyacetone phosphate + D-Erythrose 4-phosphate in the cytosol. Sedoheptulose 1,7-bisphosphate D-glyceraldehyde-3-phosphate-lyase (EC 4.1.2.13), encoded by A11W_RS0103605 or A11W_RS0105590. MetaNetX MNXR2186.
- D-Erythrose 4-phosphate + D-xylulose 5-phosphate(2-) <-> D-Fructose 6-phosphate + Glyceraldehyde 3-phosphate in the cytosol. Transketolase (EC 2.2.1.1), encoded by 1185421.3.168_42.peg. KEGG R01830; MetaNetX MNXR104869.
- alpha-D-Ribose 5-phosphate + D-xylulose 5-phosphate(2-) <-> Glyceraldehyde 3-phosphate + Sedoheptulose 7-phosphate in the cytosol. Transketolase (EC 2.2.1.1), encoded by 1185421.3.168_42.peg. MetaNetX MNXR104868.
- ATP + Sedoheptulose 7-phosphate -> ADP + H+ + Sedoheptulose 1,7-bisphosphate in the cytosol. ATPSedoheptulose 7-phosphate 1-phosphotransferase (EC 2.7.1.11), encoded by (A11W_RS0109935 or WP_017176126.1) or (A11W_RS0104985 or A11W_RS0104990 or WP_017175351.1). MetaNetX MNXR4174.
- 2-Deoxy-D-ribose 1-phosphate <-> 2-deoxy-D-ribose 5-phosphate(2-) in the cytosol. 2-Deoxy-D-Ribose 1-Phosphate 1, 5-Phosphomutase Ec:5.4.2.7, encoded by WP_017176094.1 or A11W_RS0109750. MetaNetX MNXR4396.
- beta-D-glucose 6-phosphate + NADP+ <-> 6-phospho-D-glucono-1,5-lactone + H+ + NADPH in the cytosol. beta-D-Glucose-6-phosphateNADP+ 1-oxoreductase (EC 1.1.1.49), encoded by 1185421.3.1023_46.peg or 1185421.3.2101_46.peg. MetaNetX MNXR2456.
- 6-phospho-D-glucono-1,5-lactone + H2O -> 6-Phospho-D-gluconate + H+ in the cytosol. 6-Phosphogluconolactonase (EC 3.1.1.31), encoded by 1185421.3.865_32.peg. Rhea 12559; KEGG R02035; MetaNetX MNXR102539.
- 6-Phospho-D-gluconate + NADP+ -> CO2 + NADPH + D-ribulose 5-phosphate(2-) in the cytosol. Phosphogluconate Dehydrogenase (EC 1.1.1.351, 1.1.1.44), encoded by 1185421.3.1024_18.peg or 1185421.3.2098_18.peg. Rhea 10119; KEGG R01528; MetaNetX MNXR100389.
- D-ribulose 5-phosphate(2-) <-> D-xylulose 5-phosphate(2-) in the cytosol. Ribulose 5-Phosphate 3-Epimerase (EC 5.1.3.1), encoded by A11W_RS0100270 or WP_017174575.1. KEGG R01529; MetaNetX MNXR104083.
- alpha-D-Ribose 5-phosphate <-> D-ribulose 5-phosphate(2-) in the cytosol. Ribose-5-Phosphate Isomerase (EC 5.3.1.6), encoded by 1185421.3.458_39.peg. MetaNetX MNXR104084.
- D-Glucose 6-phosphate + NADP+ -> 6-phospho-D-glucono-1,5-lactone + H+ + NADPH in the cytosol. glucose 6-phosphate dehydrogenase, encoded by 1185421.3.1023_46.peg or 1185421.3.2101_46.peg.
- ATP + D-gluconate -> 6-Phospho-D-gluconate + ADP + H+ in the cytosol. gluconokinase (EC 2.7.1.12), encoded by A11W_RS0103090 or A11W_RS0103090. Rhea 19436; KEGG R01737; MetaNetX MNXR100390.
- beta D-glucose + NAD+ <-> Gluconolactone + H+ + NADH in the cytosol. beta-D-Glucose:NAD+ 1-oxoreductase (EC 1.1.1.47), encoded by 1185421.3.395_16.peg. MetaNetX MNXR14840.
- beta D-glucose + NADP+ <-> Gluconolactone + H+ + NADPH in the cytosol. beta-D-Glucose:NADP+ 1-oxoreductase (EC 1.1.1.47), encoded by 1185421.3.395_16.peg. MetaNetX MNXR6068.
- alpha-D-Ribose 1-phosphate <-> alpha-D-Ribose 5-phosphate in the cytosol. Phosphopentomutase (EC 5.4.2.-, 5.4.2.2, 5.4.2.7), encoded by WP_017176094.1 or A11W_RS0109750. MetaNetX MNXR103115.
- ATP + alpha-D-Ribose 5-phosphate <-> AMP + H+ + 5-Phospho-alpha-D-ribose 1-diphosphate in the cytosol. Phosphoribosylpyrophosphate Synthetase (EC 2.7.6.1), encoded by A11W_RS0111850 or EGX58_RS03855 [WP_002449951.1]. MetaNetX MNXR103215.
- ATP + D-ribose -> ADP + H+ + alpha-D-Ribose 5-phosphate in the cytosol. Ribokinase (EC 2.7.1.15), encoded by A11W_RS0106045 or WP_017175606.1 or WP_017175513.1. MetaNetX MNXR103431.
- ATP + D-ribulose -> ADP + H+ + D-ribulose 5-phosphate(2-) in the cytosol. D-Ribulokinase (EC 2.7.1.47), encoded by A11W_RS0107045 or (A11W_RS0103765 or WP_017175143.1).
- ATP + L-Ribulose -> ADP + H+ + L-Ribulose 5-phosphate in the cytosol. L-ribulokinase (L-ribulose) (EC 2.7.1.16), encoded by A11W_RS0107045. MetaNetX MNXR5448.
- ATP + D-xylulose -> ADP + H+ + D-xylulose 5-phosphate(2-) in the cytosol. Xylulokinase (EC 2.7.1.17), encoded by A11W_RS0103260. KEGG R01639; MetaNetX MNXR105255.

Genes: WP_017175606.1, A11W_RS0106045, WP_017175513.1, A11W_RS0109740, WP_002449613.1, WP_002455709.1, A11W_RS0103605, A11W_RS0105590, 1185421.3.1023_46.peg, 1185421.3.2101_46.peg, 1185421.3.1024_18.peg, 1185421.3.2098_18.peg, A11W_RS0103090, 1185421.3.395_16.peg, A11W_RS0109935, WP_017176126.1, A11W_RS0104985, A11W_RS0104990, WP_017175351.1, 1185421.3.865_32.peg, WP_017176094.1, A11W_RS0109750, A11W_RS0111850, EGX58_RS03855, A11W_RS0107045, A11W_RS0103765, WP_017175143.1, A11W_RS0100270, WP_017174575.1, 1185421.3.458_39.peg, 1185421.3.2223_41.peg, 1185421.3.168_42.peg, A11W_RS0103260